Pathway: Glycerolipid metabolism - Roseateles sp. L2-2
KEGG pathway rog00561
Organism: Roseateles sp. L2-2 (Prokaryotes > Bacteria > Betaproteobacteria > Roseateles)
Derived from the reference map by orthology, which does not show that the pathway is active here.
Only part of this genome's gene assignments is listed here.
Class: Metabolism > Lipid metabolism

Reactions
  Glycerol => sn-Glycerol 3-phosphate. ATP + Glycerol <=> ADP + sn-Glycerol 3-phosphate (R00847, EC 2.7.1.30). Catalysed by glycerol kinase: glpK (ACQZ13_01920).
  Acyl-[acyl-carrier protein] => Acyl phosphate. Acyl-[acyl-carrier protein] + Orthophosphate <=> Acyl phosphate + Acyl-carrier protein (R12240, EC 2.3.1.274). Catalysed by phosphate acyltransferase: plsX (ACQZ13_24910).
